KBase model GCF_000444995.1: beta-Alanine metabolism
Organism: Paracoccus aminophilus JCM 7686
4 reactions and 23 genes.
The model file names no subsystems; reactions are grouped by the subsystem or pathway that their identifiers have in BiGG, VMH, KEGG or MetaCyc, so a group may be only a fragment of its pathway.

1. 3-Oxopropanoate:NAD+ oxidoreductase (decarboxylating, CoA-acetylating) (rxn00501_c0), EC 1.2.1.18, 1.2.1.27
   NAD + CoA + 3-Oxopropanoate <=> NADH + CO2 + Acetyl-CoA  (cytosol)
   Genes: JCM7686_RS03280

2. 3-Hydroxypropionyl-CoA hydro-lyase (rxn02181_c0), EC 4.2.1.116, 4.2.1.17
   3-Hydroxypropanoyl-CoA <=> H2O + Acrylyl-CoA  (cytosol)
   Genes: JCM7686_RS21805 and JCM7686_RS13775 and JCM7686_RS03115 and JCM7686_RS05605 and JCM7686_RS05570 and JCM7686_RS13780 and JCM7686_RS10555

3. 3-aminopropanal:NAD+ oxidoreductase (rxn00653_c0), EC 1.2.1.-, 1.2.1.19, 1.2.1.3
   NADH + 2 H+ + beta-Alanine <=> H2O + NAD + 3-Aminopropanal  (cytosol)
   Genes: JCM7686_RS06065 and JCM7686_RS08990 and JCM7686_RS21525 and JCM7686_RS05180 and JCM7686_RS17175 and JCM7686_RS08765 and JCM7686_RS03740 and JCM7686_RS14815 and JCM7686_RS11300 and JCM7686_RS08915 and JCM7686_RS16840 and JCM7686_RS17845 and JCM7686_RS10100 and JCM7686_RS02520

4. (R)-Pantoate:beta-alanine ligase (AMP-forming) (rxn01791_c0), EC 6.3.2.1
   ATP + beta-Alanine + Pantoate => PPi + AMP + 2 H+ + PAN  (cytosol)
   Genes: JCM7686_RS20755